# Selenocompound metabolism - Legionella pneumophila subsp. pneumophila ATCC 43290 (serogroup 12)
KEGG pathway lpe00450
Organism: Legionella pneumophila subsp. pneumophila ATCC 43290 (serogroup 12) (Prokaryotes > Bacteria > other Gammaproteobacteria > Legionella)
Genes are placed on KEGG's reference pathway by orthology. The organism may not use every step.
Class: Metabolism > Metabolism of other amino acids

## Reactions
- L-Selenocysteine => L-Alanine + Hydrogen selenide. L-Selenocysteine + Reduced acceptor <=> Hydrogen selenide + L-Alanine + Acceptor (R03599, EC 4.4.1.16). Catalysed by cysteine desulfurase / selenocysteine lyase: lp12_0610.
- L-Selenocystathionine => Selenohomocysteine. L-Selenocystathionine + H2O <=> Selenohomocysteine + Ammonia + Pyruvate (R04941, EC 4.4.1.13). Catalysed by cysteine-S-conjugate beta-lyase: lp12_0911.
- L-Selenomethionine => Selenomethionyl-tRNA(Met). ATP + L-Selenomethionine + tRNA(Met) <=> AMP + Diphosphate + Selenomethionyl-tRNA(Met) (R04773, EC 6.1.1.10). Catalysed by methionyl-tRNA synthetase: lp12_2871.
- Selenite => Hydrogen selenide. Hydrogen selenide + 3 NADP+ + 3 H2O <=> Selenite + 3 NADPH + 5 H+ (R03596, EC 1.8.1.9). Catalysed by thioredoxin reductase (NADPH): lp12_1705.
- Methylselenic acid => Methaneselenol. 2 NADPH + 2 H+ + Methylselenic acid <=> 2 NADP+ + 2 H2O + Methaneselenol (R09372, EC 1.8.1.9). Catalysed by thioredoxin reductase (NADPH): lp12_1705.
